AGORA 1.03 Clostridium botulinum A str. ATCC 3502: Vitamin B12 metabolism
Organism: Clostridium botulinum A str. ATCC 3502
27 reactions and 14 genes.

reaction | equation | compartment | EC | gene rule | PMID
CBIAT: Cobinamide adenyltransferase | ATP + Cobinamide + proton ⇌ Adenosyl cobinamide + triphosphate(5-) | cytosol | 2.5.1.17 | g.1398.peg.3130 | -
ADOCBIK: Adenosyl cobinamide kinase | Adenosyl cobinamide + ATP → Adenosyl cobinamide phosphate + ADP + proton | cytosol | 2.7.1.156 | g.1398.peg.3210 | -
ACBIPGT: Adenosyl cobinamide phosphate guanyltransferase | Adenosyl cobinamide phosphate + GTP + proton → Adenosine-GDP-cobinamide + Diphosphate | cytosol | 2.7.7.62 | g.1398.peg.3210 | -
ADOCBLS: Adenosylcobalamin 5-phosphate synthase | Adenosine-GDP-cobinamide + N1-(alpha-D-ribosyl)-5,6-dimethylbenzimidazole → Adenosylcobalamin + GMP + proton | cytosol | 2.7.8.26 | g.1398.peg.3071 | -
ADOCBIK2: Adenosyl cobinamide kinase (GTP) | Adenosyl cobinamide + GTP → Adenosyl cobinamide phosphate + GDP + proton | cytosol | - | g.1398.peg.3210 | -
CPC8MM: precorrin-8X methylmutase | cobalt-precorrin 8 ⇌ Cobyrinate | cytosol | 5.4.99.60 | g.1398.peg.3009 or g.1398.peg.2858 | -
CPPPGO2: Oxygen Independent coproporphyrinogen-III oxidase | 2 S-Adenosyl-L-methionine + Coproporphyrinogen III → 2 carbon dioxide + 2 5-Deoxyadenosine + 2 L-methionine + Protoporphyrinogen IX | cytosol | 1.3.98.3, 1.3.99.22 | - | -
PPPGO3: protoporphyrinogen oxidase (anaerobic) | 3 Fumarate + Protoporphyrinogen IX → Protoporphyrin + 3 Succinate | cytosol | 1.3.3.4 | - | -
CYRDAAT: cob(I)yrinic acid a,c-diamide adenosyltransferase | ATP + Cob(I)yrinate a,c diamide + proton → Adenosyl cobyrinate diamide + triphosphate(5-) | cytosol | 2.5.1.17 | g.1398.peg.3130 | -
ADCYRS: adenosylcobyric acid synthase (glutamine-hydrolysing) | Adenosyl cobyrinate diamide + 4 ATP + 4 L-glutamine + 4 Water → adenosyl-cobyric acid + 4 ADP + 4 L-glutamate(1-) + 4 proton + 4 hydrogenphosphate | cytosol | 6.3.5.10 | g.1398.peg.3631 | -
ADCPS1: adenosylcobinamide-phosphate synthase | adenosyl-cobyric acid + 1-Aminopropan-2-ol + ATP → Adenosyl cobinamide + ADP + proton + hydrogenphosphate | cytosol | 6.3.1.10 | g.1398.peg.3475 | -
ADCPS2: adenosylcobinamide-phosphate synthase | adenosyl-cobyric acid + D-1-Aminopropan-2-ol O-phosphate + ATP → Adenosyl cobinamide phosphate + ADP + proton + hydrogenphosphate | cytosol | 6.3.1.10 | g.1398.peg.3475 | -
PC17M: precorrin-3B C17-methyltransferase | S-Adenosyl-L-methionine + Precorrin 3B → S-Adenosyl-L-homocysteine + 3 proton + Precorrin 4 | cytosol | 2.1.1.131 | g.1398.peg.3359 | -
P1CM: S adenosyl L methionine precorrin 1 C methyltransferase | S-Adenosyl-L-methionine + Precorrin 1 ⇌ S-Adenosyl-L-homocysteine + dihydrosirohydrochlorin | cytosol | - | g.1398.peg.3390 | -
UPP3MT3: S adenosyl L methionine uroporphyrinogen III C methyltransferase | S-Adenosyl-L-methionine + Uroporphyrinogen III ⇌ S-Adenosyl-L-homocysteine + proton + Precorrin 1 | cytosol | - | g.1398.peg.3390 | -
PC20M: precorrin-2 C20-methyltransferase | S-Adenosyl-L-methionine + dihydrosirohydrochlorin → S-Adenosyl-L-homocysteine + proton + Precorrin 3 A | cytosol | 2.1.1.130 | g.1398.peg.3542 | -
SHCHD2: sirohydrochlorin dehydrogenase (NAD) | dihydrosirohydrochlorin + Nicotinamide adenine dinucleotide → proton + Nicotinamide adenine dinucleotide - reduced + sirohydrochlorin | cytosol | 1.3.1.76 | - | -
SHCHCC2: sirohydrochlorin cobaltochelatase, irreversible | Co2+ + sirohydrochlorin → cobalt-precorrin 2 + proton | cytosol | - | g.1398.peg.3078 | -
CPC2MT: precorrin-2 C20-methyltransferase | S-Adenosyl-L-methionine + cobalt-precorrin 2 → S-Adenosyl-L-homocysteine + cobalt-precorrin 3 + proton | cytosol | 2.1.1.151 | g.1398.peg.3542 | -
CPC3MT: precorrin-3B C17-methyltransferase | S-Adenosyl-L-methionine + cobalt-precorrin 3 → S-Adenosyl-L-homocysteine + cobalt-precorrin 4 | cytosol | 2.1.1.131 | g.1398.peg.3359 | -
CPC4MT: precorrin-4 C11-methyltransferase | S-Adenosyl-L-methionine + cobalt-precorrin 4 → S-Adenosyl-L-homocysteine + cobalt-precorrin 5 + proton | cytosol | 2.1.1.133 | g.1398.peg.3072 | -
SHCHF: sirohydrochlorin ferrochelatase | Fe2+ + sirohydrochlorin → 3 proton + Siroheme | cytosol | 4.99.1.4 | g.1398.peg.3078 | -
PC11M: precorrin-4 C11-methyltransferase | S-Adenosyl-L-methionine + Precorrin 4 → S-Adenosyl-L-homocysteine + proton + Precorrin 5 | cytosol | 2.1.1.133 | g.1398.peg.3072 | -
PC8XM: precorrin-8X methylmutase | proton + Precorrin 8 → Hydrogenobyrinate | cytosol | 5.4.99.61 | g.1398.peg.3009 or g.1398.peg.2858 | -
RZ5PP: alpha-ribazole 5-phosphate phosphatase | N1-(5-Phospho-alpha-D-ribosyl)-5,6-dimethylbenzimidazole + Water → hydrogenphosphate + N1-(alpha-D-ribosyl)-5,6-dimethylbenzimidazole | cytosol | 3.1.3.73 | g.1398.peg.3502 | -
THRPD: threonine-phosphate decarboxylase | proton + L-Threonine O-3-phosphate → D-1-Aminopropan-2-ol O-phosphate + carbon dioxide | cytosol | - | g.1398.peg.3346 | -
UPP3MT: uroporphyrinogen methyltransferase | 2 S-Adenosyl-L-methionine + Uroporphyrinogen III → 2 S-Adenosyl-L-homocysteine + dihydrosirohydrochlorin + proton | cytosol | 2.1.1.107 | - | -

Genes: g.1398.peg.3210, g.1398.peg.3475, g.1398.peg.3631, g.1398.peg.3071, g.1398.peg.3130, g.1398.peg.3542, g.1398.peg.3359, g.1398.peg.3072, g.1398.peg.3009, g.1398.peg.2858, g.1398.peg.3390, g.1398.peg.3502, g.1398.peg.3078, g.1398.peg.3346